Amino acids and related molecules in Bacillus subtilis subsp. subtilis str. 168
Subsystem of meh2_transposed_filled_constrained (YahyaFarooqi/AntiGEM), a genome-scale metabolic model of Bacillus subtilis subsp. subtilis str. 168. It holds 12 reactions and 12 genes.
The model file names no subsystems; reactions are grouped by the subsystem or pathway that their identifiers have in BiGG, VMH, KEGG or MetaCyc, so a group may be only a fragment of its pathway.

1. Acetylornithine deacetylase, EC 3.5.1.16, 3.5.1.14
   N2-Acetyl-L-ornithine + H2O → Acetate + L Ornithine  (cytosol)
   Genes: thiQ
   Rhea 15941, 15942; KEGG R00669; MetaNetX MNXR95377

2. Ornithine carbamoyltransferase, EC 2.1.3.3
   Carbamoyl phosphate + L Ornithine → L-Citrulline + H+ + Phosphate  (cytosol)
   Genes: argF
   Rhea 19514, 19516; KEGG R01398; MetaNetX MNXR102137

3. Tetrahydrodipicolinate acetyltransferase, EC 2.3.1.-, 2.3.1.89
   Acetyl-CoA + H2O + 2,3,4,5-Tetrahydrodipicolinate → N Acetyl L 2 amino 6 oxopimelate + CoA  (cytosol)
   Genes: dapH
   Rhea 13086, 13085; KEGG R04364; MetaNetX MNXR95864

4. Acetyl L L diaminopimelate aminotransferase
   N Acetyl L 2 amino 6 oxopimelate + L-Glutamate → N6 Acetyl LL 2 6 diaminopimelate + 2-Oxoglutarate  (cytosol)
   Genes: dapX
   MetaNetX MNXR95903

5. N6 acetyl LL 2 6 diaminoheptanedioate amidohydrolase
   N6 Acetyl LL 2 6 diaminopimelate + H2O → LL-2,6-Diaminoheptanedioate + Acetate  (cytosol)
   Genes: dapI
   MetaNetX MNXR95477

6. 3 hydroxyisobutyryl CoA hydrolase, EC 3.1.2.4
   H2O + S 3 Hydroxyisobutyryl CoA → 3-Hydroxy-2-methylpropanoate + CoA + 2 H+  (cytosol)
   MetaNetX MNXR137943 Closed in the default model.

7. 3 hydroxyisobutyrate dehydrogenase
   3-Hydroxy-2-methylpropanoate + NAD+ → 2-Methyl-3-oxopropanoate + H+ + NADH  (cytosol)
   Genes: yfjR
   MetaNetX MNXR100632 Closed in the default model.

8. Imidazole glycerol 3 phosphate synthase, EC 4.1.3.-, 2.4.2.-
   L-Glutamine + 5-[(5-phospho-1-deoxyribulos-1-ylamino)methylideneamino]-1-(5-phosphoribosyl)imidazole-4-carboxamide → 5-Amino-1-(5-Phospho-D-ribosyl)imidazole-4-carboxamide + D-erythro-1-(Imidazol-4-yl)glycerol 3-phosphate + L-Glutamate + 2 H+  (cytosol)
   Genes: hisF
   Rhea 24796, 24794; KEGG R04558; MetaNetX MNXR100811

9. Imidazoleglycerol phosphate dehydratase, EC 4.2.1.19
   D-erythro-1-(Imidazol-4-yl)glycerol 3-phosphate + H+ → H2O + 3-(Imidazol-4-yl)-2-oxopropyl phosphate  (cytosol)
   Genes: hisB
   Rhea 11041, 11043; KEGG R03457; MetaNetX MNXR100813

10. Histidinol phosphate transaminase, EC 2.6.1.9
   L-Glutamate + 3-(Imidazol-4-yl)-2-oxopropyl phosphate → 2-Oxoglutarate + H+ + L-Histidinol phosphate  (cytosol)
   Genes: hisH or hisC
   Rhea 23747, 23745; KEGG R03243; MetaNetX MNXR95852

11. Ornithine transacetylase, EC 2.3.1.35
   N2-Acetyl-L-ornithine + L-Glutamate → N-Acetyl-L-glutamate + L Ornithine  (cytosol)
   Genes: argJ
   Rhea 15349, 15350; KEGG R02282; MetaNetX MNXR102221

12. Phosphoribosyl AMP cyclohydrolase, EC 3.5.4.19
   H2O + H+ + 1-(5-Phosphoribosyl)-AMP → 1-(5-Phosphoribosyl)-5-[(5-phosphoribosylamino)methylideneamino]imidazole-4-carboxamide  (cytosol)
   Genes: hisIE
   Rhea 20049, 20050; KEGG R04037; MetaNetX MNXR103154

Genes: thiQ, dapH, dapX, dapI, yfjR, hisH, hisC, hisF, hisB, argJ, argF, hisIE